Gut microbiome atlas model msp_0037: Folate biosynthesis
Organism: Bacteroides salyersiae (metagenomic species pangenome msp_0037)
14 reactions.
The model file names no subsystems; reactions are grouped by the subsystem or pathway that their identifiers have in BiGG, VMH, KEGG or MetaCyc, so a group may be only a fragment of its pathway.

- H2O + GTP → Formamidopyrimidine nucleoside triphosphate in the cytosol. GTP 7,8-8,9-dihydrolase (EC 3.5.4.16), no gene assigned.
- H2O + Formamidopyrimidine nucleoside triphosphate ⇌ Formate + H+ + 2,5-Diaminopyrimidine nucleoside triphosphate in the cytosol. Formamidopyrimidine nucleoside triphosphate 7,8-8,9-dihydrolase (EC 3.5.4.16), no gene assigned.
- 2,5-Diaminopyrimidine nucleoside triphosphate ⇌ 2,5-Diamino-6-(5'-triphosphoryl-3',4'-trihydroxy-2'-oxopentyl)- amino-4-oxopyrimidine in the cytosol. GTP 7,8-8,9-dihydrolase (EC 3.5.4.16, 6.-.-.-), no gene assigned.
- 2,5-Diamino-6-(5'-triphosphoryl-3',4'-trihydroxy-2'-oxopentyl)- amino-4-oxopyrimidine → H2O + 7,8-Dihydroneopterin 3'-triphosphate in the cytosol. 2-Amino-4-hydroxy-6-(erythro-1,2,3-trihydroxypropyl) (EC 3.5.4.16), no gene assigned.
- 7,8-Dihydroneopterin 3'-triphosphate ⇌ H+ + Triphosphate + 6-Pyruvoyltetrahydropterin in the cytosol. 2-Amino-4-hydroxy-6-(erythro-1,2,3-trihydroxypropyl) (EC 4.2.3.12), no gene assigned.
- 3 H2O + 7,8-Dihydroneopterin 3'-triphosphate → 3 Phosphate + 3 H+ + Dihydroneopterin in the cytosol. 2-Amino-4-hydroxy-6-(erythro-1,2,3-trihydroxypropyl) (EC 3.1.3.1), no gene assigned.
- Dihydroneopterin ⇌ Glycolaldehyde + 6-hydroxymethyl dihydropterin in the cytosol. 2-Amino-4-hydroxy-6-(D-erythro-1,2,3-trihydroxypropyl)-7,8- (EC 4.1.2.25), no gene assigned.
- ABEE + 6-hydroxymethyl dihydropterin → H2O + Dihydropteroate in the cytosol. 2-Amino-4-hydroxy-6-hydroxymethyl-7,8-dihydropteridine:4- (EC 2.5.1.15), no gene assigned.
- ATP + L-Glutamate + Dihydropteroate → ADP + Phosphate + H+ + Dihydrofolate in the cytosol. 7,8-dihydropteroate:L-glutamate ligase (ADP-forming) (EC 6.3.2.12, 6.3.2.17), no gene assigned.
- ATP + 6-hydroxymethyl dihydropterin → AMP + 2-Amino-4-hydroxy-6-hydroxymethyl-7-8-dihydropteridinediphosphate in the cytosol. ATP:2-amino-4-hydroxy-6-hydroxymethyl-7,8-dihydropteridine (EC 2.7.6.3), no gene assigned.
- ABEE + 2-Amino-4-hydroxy-6-hydroxymethyl-7-8-dihydropteridinediphosphate → PPi + Dihydropteroate in the cytosol. 2-Amino-4-hydroxy-6-hydroxymethyl-7,8-dihydropteridine- (EC 2.5.1.15), no gene assigned.
- L-Glutamine + Chorismate → L-Glutamate + ADC in the cytosol. chorismate:L-glutamine aminotransferase (EC 2.6.1.85), no gene assigned.
- ATP + L-Glutamate + Tetrahydrofolate → ADP + Phosphate + H+ + THF-L-glutamate in the cytosol. Tetrahydrofolate:L-glutamate gamma-ligase (ADP-forming) (EC 6.3.2.17), no gene assigned.
- ADC → Pyruvate + H+ + ABEE in the cytosol. 4-amino-4-deoxychorismate pyruvate-lyase (EC 4.1.3.38), no gene assigned.